filtered-Reactions.tbl (DriesClose/Validation-PaRMMoSaHN): trehalose degradation V
Organism: an organism or community that the file does not name
4 reactions and 4 genes.

reaction | equation | compartment | EC | gene rule | PMID
ATP:beta-D-glucose 6-phosphotransferase | beta-D-Glucose + ATP → H+ + ADP + beta-D-Glucose 6-phosphate | cytosol | 2.7.1.1, 2.7.1.2 | KDHFCO_11945 | -
alpha,alpha-trehalose:phosphate alpha-D-glucosyltransferase | Phosphate + TRHL → D-Glucose + Glucose-1-phosphate | cytosol | 2.4.1.231 | KDHFCO_02365 or KDHFCO_02535 or KDHFCO_03935 | -
ATP:D-glucose 6-phosphotransferase | D-Glucose + ATP → H+ + ADP + D-glucose-6-phosphate | cytosol | 2.7.1.1, 2.7.1.2 | KDHFCO_11945 | -
ATP:alpha-D-glucose 6-phosphotransferase | ATP + ALPHA-D-GLUCOSE → H+ + ADP + 6-O-phosphonato-alpha-D-glucopyranose | cytosol | 2.7.1.1, 2.7.1.2 | KDHFCO_11945 | -

Genes: KDHFCO_11945, KDHFCO_02365, KDHFCO_02535, KDHFCO_03935